One subsystem of KBase model GCF_000746645.1, a genome-scale metabolic model of Acinetobacter baumannii: 42 reactions and 36 genes.
The model file names no subsystems; reactions are grouped by the subsystem or pathway that their identifiers have in BiGG, VMH, KEGG or MetaCyc, so a group may be only a fragment of its pathway.

- H2O [cytosol] + ATP [cytosol] + Cbl [extracellular space] -> ADP [cytosol] + Phosphate [cytosol] + H+ [cytosol] + Cbl [cytosol]. Cob(1)alamin transport via ABC system (EC 3.6.3.33), encoded by IX87_RS19990 and IX87_RS19995.
- Phosphoenolpyruvate [cytosol] + GLUM [extracellular space] <-> Pyruvate [cytosol] + D-Glucosamine phosphate [cytosol]. D-glucosamine transport via PEP:Pyr PTS, encoded by IX87_RS20825.
- Phosphoenolpyruvate [cytosol] + D-Fructose [extracellular space] <-> Pyruvate [cytosol] + D-fructose-1-phosphate [cytosol]. D-fructose transport via PEP:Pyr PTS, encoded by IX87_RS20825 and IX87_RS20835.
- Phosphoenolpyruvate [cytosol] + D-Mannitol [extracellular space] <-> Pyruvate [cytosol] + D-mannitol-1-phosphate [cytosol]. mannitol transport via PEP:Pyr PTS, encoded by IX87_RS20825.
- Phosphoenolpyruvate [cytosol] + Maltose [extracellular space] <-> Pyruvate [cytosol] + maltose-6-phosphate [cytosol]. maltose transport via PEP:Pyr PTS, encoded by (IX87_RS19590 and IX87_RS19680) or IX87_RS20825.
- Phosphoenolpyruvate [cytosol] + Sucrose [extracellular space] <-> Pyruvate [cytosol] + 6-Phosphosucrose [cytosol]. sucrose transport via PEP:Pyr PTS, encoded by IX87_RS20825.
- Phosphoenolpyruvate [cytosol] + Dulcose [extracellular space] <-> Pyruvate [cytosol] + Galactitol 1-phosphate [cytosol]. Galactitol transport via PEP:Pyr PTS, encoded by IX87_RS20825.
- Phosphoenolpyruvate [cytosol] + N-Acetyl-D-glucosamine [extracellular space] <-> Pyruvate [cytosol] + N-Acetyl-D-glucosamine 6-phosphate [cytosol]. N-Acetyl-D-glucosamine transport via PEP:Pyr PTS, encoded by IX87_RS20825.
- Phosphoenolpyruvate [cytosol] + Ursin [extracellular space] <-> Pyruvate [cytosol] + Arbutin-6P [cytosol]. arbutin transport via PEP:Pyr PTS, encoded by IX87_RS20825.
- Phosphoenolpyruvate [cytosol] + Sorbitol [extracellular space] <-> Pyruvate [cytosol] + Sorbitol 6-phosphate [cytosol]. D-sorbitol transport via PEP:Pyr PTS, encoded by IX87_RS20825.
- Phosphoenolpyruvate [cytosol] + D-Mannose [extracellular space] <-> Pyruvate [cytosol] + D-mannose-6-phosphate [cytosol]. D-mannose transport via PEP:Pyr PTS, encoded by IX87_RS20825.
- D-Glucose [extracellular space] + Phosphoenolpyruvate [cytosol] <-> Pyruvate [cytosol] + D-glucose-6-phosphate [cytosol]. D-glucose transport via PEP:Pyr PTS, encoded by IX87_RS20825.
- Phosphoenolpyruvate [cytosol] + TRHL [extracellular space] <-> Pyruvate [cytosol] + Trehalose 6-phosphate [cytosol]. trehalose transport via PEP:Pyr PTS, encoded by IX87_RS20825.
- L-Glutamate [extracellular space] + Na+ [extracellular space] <-> L-Glutamate [cytosol] + Na+ [cytosol]. Na+/glutamate symport, encoded by IX87_RS02800 and IX87_RS06965.
- H2O [cytosol] + ATP [cytosol] + L-Methionine [extracellular space] -> ADP [cytosol] + Phosphate [cytosol] + L-Methionine [cytosol] + H+ [cytosol]. nonpolar-amino-acid-transporting ATPase (EC 3.6.3.22), encoded by IX87_RS06760 and IX87_RS02705 and IX87_RS06770 and IX87_RS02715 and IX87_RS02700 and IX87_RS05445.
- Succinate [extracellular space] + 2 H+ [extracellular space] <-> Succinate [cytosol] + 2 H+ [cytosol]. succinate transport via proton symport (2 H), encoded by IX87_RS06785 and IX87_RS07315.
- H2O [cytosol] + ATP [cytosol] + L-Histidine [extracellular space] -> ADP [cytosol] + Phosphate [cytosol] + H+ [cytosol] + L-Histidine [cytosol]. ATP phosphohydrolase (polar-amino-acid-importing) (EC 3.6.3.21), encoded by IX87_RS07430 or IX87_RS07425 or IX87_RS07415 or IX87_RS07420.
- H2O [cytosol] + ATP [cytosol] + ethanesulfonate [extracellular space] -> ADP [cytosol] + Phosphate [cytosol] + H+ [cytosol] + ethanesulfonate [cytosol]. ethanesulfonate transport via ABC system, encoded by IX87_RS14420 and IX87_RS14405 and IX87_RS14415 and IX87_RS14400.
- H2O [cytosol] + ATP [cytosol] + Taurine [extracellular space] -> ADP [cytosol] + Phosphate [cytosol] + H+ [cytosol] + Taurine [cytosol]. ATP phosphohydrolase (taurine-importing) (EC 3.6.3.36, 3.A.1.17.-), encoded by (IX87_RS14420 and IX87_RS14405 and IX87_RS14415 and IX87_RS14400) or IX87_RS02925 or IX87_RS02915.
- H2O [cytosol] + ATP [cytosol] + D-Methionine [extracellular space] -> ADP [cytosol] + Phosphate [cytosol] + H+ [cytosol] + D-Methionine [cytosol]. D-methionine transport via ABC system (EC 7.4.2.j), encoded by IX87_RS06760 and IX87_RS02705 and IX87_RS06770 and IX87_RS02700 and IX87_RS02715 and IX87_RS05445.
- H2O [cytosol] + ATP [cytosol] + L-Lysine [extracellular space] -> ADP [cytosol] + Phosphate [cytosol] + L-Lysine [cytosol] + H+ [cytosol]. ATP phosphohydrolase (polar-amino-acid-importing) (EC 3.6.3.21), encoded by IX87_RS03150.
- H2O [cytosol] + ATP [cytosol] + Amylotriose [extracellular space] -> ADP [cytosol] + Phosphate [cytosol] + H+ [cytosol] + Amylotriose [cytosol]. ATP phosphohydrolase (disaccharide-importing) (EC 3.6.3.18), encoded by IX87_RS19590 and IX87_RS19680.
- 2 H+ [extracellular space] + Fumarate [extracellular space] <-> 2 H+ [cytosol] + Fumarate [cytosol]. Fumarate transport via proton symport (2 H), encoded by IX87_RS06785 and IX87_RS07315.
- H2O [cytosol] + ATP [cytosol] + L-Aspartate [extracellular space] -> ADP [cytosol] + Phosphate [cytosol] + L-Aspartate [cytosol] + H+ [cytosol]. ATP phosphohydrolase (polar-amino-acid-importing) (EC 3.6.3.21), encoded by IX87_RS02665 and IX87_RS02650 and IX87_RS02660 and IX87_RS02655.
- L-Aspartate [extracellular space] + 2 H+ [extracellular space] <-> L-Aspartate [cytosol] + 2 H+ [cytosol]. Aspartate transport via proton symport (2 H), encoded by IX87_RS06785 and IX87_RS07315.
- H2O [cytosol] + ATP [cytosol] + Maltose [extracellular space] -> ADP [cytosol] + Phosphate [cytosol] + H+ [cytosol] + Maltose [cytosol]. Maltose-ABC transport (EC 3.6.3.18, 3.6.3.19, 3.A.1.1.-), encoded by IX87_RS19590 and IX87_RS19680.
- H+ [extracellular space] + Acetoacetate [extracellular space] <-> H+ [cytosol] + Acetoacetate [cytosol]. acetoacetate transport via proton symport, encoded by IX87_RS19195.
- H+ [extracellular space] + Butyrate [extracellular space] <-> H+ [cytosol] + Butyrate [cytosol]. Butyrate transport via proton symport, reversible, encoded by IX87_RS19195.
- H2O [cytosol] + ATP [cytosol] + L-Glutamate [extracellular space] -> ADP [cytosol] + Phosphate [cytosol] + L-Glutamate [cytosol] + H+ [cytosol]. ATP phosphohydrolase (polar-amino-acid-importing) (EC 3.6.3.21), encoded by IX87_RS02660 and IX87_RS02650 and IX87_RS02665 and IX87_RS02655.
- H2O [cytosol] + ATP [cytosol] + Isethionate [extracellular space] -> ADP [cytosol] + Phosphate [cytosol] + H+ [cytosol] + Isethionate [cytosol]. Isethionate transport via ABC system, encoded by IX87_RS14420 and IX87_RS14405 and IX87_RS14415 and IX87_RS14400.
- H2O [cytosol] + ATP [cytosol] + butanesulfonate [extracellular space] -> ADP [cytosol] + Phosphate [cytosol] + H+ [cytosol] + butanesulfonate [cytosol]. butanesulfonate transport via ABC system, encoded by IX87_RS14420 and IX87_RS14405 and IX87_RS14415 and IX87_RS14400.
- H2O [cytosol] + ATP [cytosol] + BET [extracellular space] -> ADP [cytosol] + Phosphate [cytosol] + H+ [cytosol] + BET [cytosol]. Glycine betaine transport via ABC system (EC 3.A.1.12.-), encoded by IX87_RS17540.
- H+ [extracellular space] + D-Mucic acid [extracellular space] <-> H+ [cytosol] + D-Mucic acid [cytosol]. D-galactarte transport via proton symport, reversible (EC 2.A.3.1.-), encoded by IX87_RS05240.
- 2 H+ [extracellular space] + L-Malate [extracellular space] <-> 2 H+ [cytosol] + L-Malate [cytosol]. Malate transport via proton symport (2 H), encoded by IX87_RS06785 and IX87_RS07315.
- H2O [cytosol] + ATP [cytosol] + L-Proline [extracellular space] -> ADP [cytosol] + Phosphate [cytosol] + H+ [cytosol] + L-Proline [cytosol]. nonpolar-amino-acid-transporting ATPase (EC 3.6.3.22), encoded by IX87_RS17540.
- H2O [cytosol] + ATP [cytosol] + Sulfoacetate [extracellular space] -> ADP [cytosol] + Phosphate [cytosol] + H+ [cytosol] + Sulfoacetate [cytosol]. sulfoacetate transport via ABC system, encoded by IX87_RS14420 and IX87_RS14405 and IX87_RS14415 and IX87_RS14400.
- H2O [cytosol] + ATP [cytosol] + Maltohexaose [extracellular space] -> ADP [cytosol] + Phosphate [cytosol] + H+ [cytosol] + Maltohexaose [cytosol]. maltohexaose transport via ABC system, encoded by IX87_RS19590 and IX87_RS19680.
- H+ [extracellular space] + Cyanate [extracellular space] <-> H+ [cytosol] + Cyanate [cytosol]. Cyanate transport via proton symport, encoded by IX87_RS03770.
- H2O [cytosol] + ATP [cytosol] + methanesulfonate [extracellular space] -> ADP [cytosol] + Phosphate [cytosol] + H+ [cytosol] + methanesulfonate [cytosol]. methanesulfonate transport via ABC system, encoded by IX87_RS14415 and IX87_RS14405 and IX87_RS14420 and IX87_RS14400.
- Mn2+ [extracellular space] + H+ [extracellular space] -> Mn2+ [cytosol] + H+ [cytosol]. manganese transport in via proton symport (EC 2.A.55.-.-), no gene assigned.
- H2O [cytosol] + ATP [cytosol] + Ornithine [extracellular space] -> ADP [cytosol] + Phosphate [cytosol] + Ornithine [cytosol] + H+ [cytosol]. ornithine transport via ABC system (EC 3.6.3.21), encoded by IX87_RS03150.
- L-Arginine [extracellular space] + Ornithine [cytosol] <-> L-Arginine [cytosol] + Ornithine [extracellular space]. arginine/ornithine antiporter, encoded by IX87_RS00890.

Subsystem: Transport, Inner Membrane